partial TCA cycle (obligate autotrophs) in an organism or community that the file does not name
Subsystem of Leptolyngbya_sp.O-77 (paromita98/RECONSTRUCTION-OF-GENOME-SCALE-METABOLIC-MODEL), a genome-scale metabolic model of an organism or community that the file does not name. It holds 27 reactions and 7 genes.

1. phosphate:oxaloacetate carboxy-lyase (adding phosphate;phosphoenolpyruvate-forming) (rxn00251_c0), EC 4.1.1.31
   H2O + CO2 + Phosphoenolpyruvate → Phosphate + H+ + Oxaloacetate  (cytosol)
   Genes: NZ_AP017367_1_710088_713105

2. acetyl-CoA:oxaloacetate C-acetyltransferase (thioester-hydrolysing) (rxn00256_c0), EC 2.3.3.3, 2.3.3.16, 2.3.3.1, 4.1.3.7
   H2O + Acetyl-CoA + Oxaloacetate → H+ + CoA + Citrate  (cytosol)
   Genes: NZ_AP017367_1_415757_414648

3. citrate hydroxymutase (rxn00973_c0), EC 4.2.1.3, 4.2.1.4
   Citrate ⇌ Isocitrate  (cytosol)
   Genes: NZ_AP017367_1_398996_396423

4. Isocitrate:NADP+ oxidoreductase (decarboxylating) (rxn00198_c0), EC 1.1.1.42
   NADP + Isocitrate → CO2 + 2-Oxoglutarate + NADPH  (cytosol)
   Genes: NZ_AP017367_1_4127478_4126063

5. Isocitrate:NADP+ oxidoreductase (decarboxylating) (rxn01387_c0), EC 1.1.1.42
   NADP + Isocitrate ⇌ H+ + NADPH + Oxalosuccinate  (cytosol)
   Genes: NZ_AP017367_1_4127478_4126063

6. oxalosuccinate carboxy-lyase (2-oxoglutarate-forming) (rxn00199_c0), EC 1.1.1.42
   H+ + Oxalosuccinate → CO2 + 2-Oxoglutarate  (cytosol)
   Genes: NZ_AP017367_1_4127478_4126063

7. Isocitrate:NADP+ oxidoreductase (rxn15278_c0), EC 1.1.1.42
   NADP + D-threo-Isocitric acid ⇌ H+ + NADPH + Oxalosuccinate  (cytosol)
   Genes: NZ_AP017367_1_4127478_4126063

8. Isocitrate:NADP+ oxidoreductase (rxn15279_c0), EC 1.1.1.42
   NADP + D-erythro-Isocitric acid ⇌ H+ + NADPH + Oxalosuccinate  (cytosol)
   Genes: NZ_AP017367_1_4127478_4126063

9. isocitrate hydro-lyase (cis-aconitate-forming) (rxn01388_c0), EC 4.2.1.3, 4.2.1.4
   Isocitrate ⇌ H2O + cis-Aconitate  (cytosol)
   Genes: NZ_AP017367_1_398996_396423

10. citrate hydro-lyase (cis-aconitate-forming) (rxn00974_c0), EC 4.2.1.3, 4.2.1.4
   Citrate ⇌ H2O + cis-Aconitate  (cytosol)
   Genes: NZ_AP017367_1_398996_396423

11. isocitrate hydro-lyase (cis-aconitate-forming) (rxn15280_c0), EC 4.2.1.3, 4.2.1.4
   D-threo-Isocitric acid ⇌ H2O + cis-Aconitate  (cytosol)
   Genes: NZ_AP017367_1_398996_396423

12. isocitrate hydro-lyase (cis-aconitate-forming) (rxn15281_c0), EC 4.2.1.3, 4.2.1.4
   D-erythro-Isocitric acid ⇌ H2O + cis-Aconitate  (cytosol)
   Genes: NZ_AP017367_1_398996_396423

13. citrate hydroxymutase (rxn15171_c0), EC 4.2.1.3, 4.2.1.4
   Citrate ⇌ D-threo-Isocitric acid  (cytosol)
   Genes: NZ_AP017367_1_398996_396423

14. Isocitrate:NADP+ oxidoreductase (decarboxylating) (rxn15022_c0), EC 1.1.1.42
   NADP + D-threo-Isocitric acid → CO2 + 2-Oxoglutarate + NADPH  (cytosol)
   Genes: NZ_AP017367_1_4127478_4126063

15. citrate hydroxymutase (rxn15172_c0), EC 4.2.1.3, 4.2.1.4
   Citrate ⇌ D-erythro-Isocitric acid  (cytosol)
   Genes: NZ_AP017367_1_398996_396423

16. Isocitrate:NADP+ oxidoreductase (decarboxylating) (rxn15023_c0), EC 1.1.1.42
   NADP + D-erythro-Isocitric acid → CO2 + 2-Oxoglutarate + NADPH  (cytosol)
   Genes: NZ_AP017367_1_4127478_4126063

17. (S)-Malate:oxygen oxidoreductase (rxn00264_c0), EC 1.1.5.4, 1.1.3.3
   O2 + L-Malate → Oxaloacetate + H2O2  (cytosol)

18. (S)-malate hydro-lyase (fumarate-forming) (rxn00799_c0), EC 4.2.1.2
   L-Malate ⇌ H2O + Fumarate  (cytosol)
   Genes: NZ_AP017367_1_2391828_2390440

19. fumarate reductase (rxn08527_c0), EC 1.3.5.1
   Fumarate + Menaquinol 8 → Succinate + Menaquinone 8  (cytosol)
   Genes: NZ_AP017367_1_1812953_1811457

20. fumarate reductase complex (i.e. FRD, involved in anaerobic respiration, repressed in aerobic respiration) (rxn09272_c0), EC 1.3.5.1
   Succinate + Ubiquinone-8 → Fumarate + Ubiquinol-8  (cytosol)
   Genes: NZ_AP017367_1_2051382_2053028

21. fumarate reductase (rxn08528_c0), EC 1.3.5.1
   Fumarate + 2-Demethylmenaquinol 8 → Succinate + 2-Demethylmenaquinone 8  (cytosol)
   Genes: NZ_AP017367_1_1812953_1811457

22. Succinic dehydrogenase (rxn09417_c0), EC 1.3.5.1
   Succinate + Ubiquinone-6 → Fumarate + Ubiquinol-6  (cytosol)
   Genes: NZ_AP017367_1_2051382_2053028

23. succinate dehydrogenase (menaquinol 7:0 proton) (rxn13706_c0), EC 1.3.5.1
   Fumarate [cytosol] + mql7 [extracellular space] ⇌ Succinate [cytosol] + Menaquinone 7 [extracellular space]
   Genes: NZ_AP017367_1_1812953_1811457

24. succinate dehydrogenase (methylmenaquinol 7: 0proton) (rxn13707_c0), EC 1.3.5.1
   Fumarate [cytosol] + methymenaquinol 7 [extracellular space] → Succinate [cytosol] + methylmenaquinone 7 [extracellular space]
   Genes: NZ_AP017367_1_1812953_1811457

25. Malate dehydrogenase (menaquinone 8 as acceptor) (rxn08901_c0), EC 1.1.5.4, 1.1.3.3
   L-Malate + Menaquinone 8 → Oxaloacetate + Menaquinol 8  (cytosol)

26. FAD-dependent malate dehydrogenase (rxn08900_c0), EC 1.1.5.4, 1.1.3.3
   L-Malate + Ubiquinone-8 → Oxaloacetate + Ubiquinol-8  (cytosol)

27. MDH4 (rxn10985_c0), EC 1.1.5.4, 1.1.3.3
   L-Malate + Menaquinone6 → Oxaloacetate + Menaquinol6  (cytosol)

Genes: NZ_AP017367_1_4127478_4126063, NZ_AP017367_1_710088_713105, NZ_AP017367_1_415757_414648, NZ_AP017367_1_2391828_2390440, NZ_AP017367_1_398996_396423, NZ_AP017367_1_1812953_1811457, NZ_AP017367_1_2051382_2053028